Path2Models BMID000000140509: Riboflavin metabolism
Organism: Pedobacter saltans (strain ATCC 51119 / DSM 12145 / JCM 21818 / LMG 10337 / NBRC 100064 / NCIMB 13643)
11 reactions and 13 genes.
The model assigns no subsystems; reactions are grouped by the KEGG pathway of their KEGG reaction, so a group may be only a fragment of its pathway. Arrows are two-way because the pipeline did not curate directions.

1. ATP:FMN adenylyltransferase, EC 2.7.7.2
   H(+) + ATP + flavin mononucleotide <=> diphosphate(3-) + FAD  (intracellular)
   Genes: Pedsa_0243 or MetaCyc_GHB2_250_MONOMER

2. GTP 7,8-8,9-dihydrolase (diphosphate-forming), EC 3.5.4.25
   3 H2O + GTP <=> 2 H(+) + diphosphate(3-) + formate + 2,5-diamino-4-hydroxy-6-(5-phosphonatoribosylamino)pyrimidine(3-)  (intracellular)
   Genes: Pedsa_0362 or MetaCyc_GHB2_371_MONOMER

3. 2,5-Diamino-6-hydroxy-4-(5-phosphoribosylamino)-pyrimidine 2-aminohydrolase, EC 3.5.4.26
   H(+) + H2O + 2,5-diamino-4-hydroxy-6-(5-phosphonatoribosylamino)pyrimidine(3-) <=> NH4(+) + 5-amino-6-(5-phospho-D-ribosylamino)uracil  (intracellular)
   Genes: Pedsa_0906 or MetaCyc_GHB2_925_MONOMER

4. 5-amino-6-(5-phosphoribitylamino)uracil:NADP+ 1'-oxidoreductase, EC 1.1.1.193
   H(+) + 5-amino-6-(5-phospho-D-ribosylamino)uracil + NADPH <=> 5-amino-6-(5-phospho-D-ribitylamino)uracil + NADP(+)  (intracellular)
   Genes: Pedsa_0906 or MetaCyc_GHB2_925_MONOMER

5. R07280, EC 3.1.3.-
   5-amino-6-(D-ribitylamino)uracil + phosphate <=> 5-amino-6-(5-phospho-D-ribitylamino)uracil + H2O  (intracellular)

6. FMNH2:NADP+ oxidoreductase, EC 1.5.1.-, 1.5.1.29, 1.5.1.38, 1.5.1.39
   2 H(+) + flavin mononucleotide + NADPH <=> FMNH2 + NADP(+)  (intracellular)
   Genes: MetaCyc_GHB2_194_MONOMER or MetaCyc_GHB2_261_MONOMER or MetaCyc_GHB2_783_MONOMER

7. D-ribulose 5-phosphate formate-lyase (L-3,4-dihydroxybutan-2-one 4-phosphate-forming), EC 4.1.99.12
   H(+) + 1-deoxy-L-glycero-tetrulose 4-phosphate + formate <=> D-ribulose 5-phosphate(2-)  (intracellular)
   Genes: Pedsa_0362 or MetaCyc_GHB2_371_MONOMER

8. ATP:riboflavin 5'-phosphotransferase, EC 2.7.1.26
   H(+) + flavin mononucleotide + ADP <=> riboflavin + ATP  (intracellular)
   Genes: Pedsa_0243 or MetaCyc_GHB2_250_MONOMER

9. 6,7-Dimethyl-8-(1-D-ribityl)lumazine:6,7-dimethyl-8-(1-D-ribityl)lumazine 2,3-butanediyltransferase, EC 2.5.1.9
   H(+) + riboflavin + 5-amino-6-(D-ribitylamino)uracil <=> H(+) + 2 6,7-dimethyl-8-(1-D-ribityl)lumazine  (intracellular)
   Genes: Pedsa_1826 or MetaCyc_GHB2_1855_MONOMER or MetaCyc_GHB2_2709_MONOMER

10. 5-amino-6-(D-ribitylamino)uracil butanedionetransferase, EC 2.5.1.78, 2.5.1.9
   H(+) + 6,7-dimethyl-8-(1-D-ribityl)lumazine + 2 H2O + phosphate <=> H(+) + 1-deoxy-L-glycero-tetrulose 4-phosphate + 5-amino-6-(D-ribitylamino)uracil  (intracellular)
   Genes: Pedsa_2651 or MetaCyc_GHB2_2709_MONOMER

11. CTP:riboflavin 5'-phosphotransferase, EC 2.7.1.161
   H(+) + CDP + flavin mononucleotide <=> riboflavin + CTP(3-)  (intracellular)
   Genes: Pedsa_0243